Transport in an organism or community that the file does not name
Subsystem of FNEF8-bin_25_2 (celawson87/reverseEcology), a genome-scale metabolic model of an organism or community that the file does not name. It holds 5 reactions and 31 genes.
The model file names no subsystems; reactions are grouped by the subsystem or pathway that their identifiers have in BiGG, VMH, KEGG or MetaCyc, so a group may be only a fragment of its pathway.

1. cytochrome oxidase bo3 (ubiquinol-8: 2.5 protons) (rxn10113_c)
   0.5 O2 [cytosol] + 2.5 H+ [cytosol] + Ubiquinol-8 [cytosol] -> H2O [cytosol] + 2.5 H+ [extracellular] + Ubiquinone-8 [cytosol]
   Genes: FNEF8-bin_25_2_._CDS_._7984

2. NADH dehydrogenase (ubiquinone-8 & 3.5 protons) (rxn10122_c), EC 1.6.5.3
   NADH [cytosol] + 4.5 H+ [cytosol] + Ubiquinone-8 [cytosol] <-> NAD [cytosol] + 3.5 H+ [extracellular] + Ubiquinol-8 [cytosol]
   Genes: (FNEF8-bin_25_2_._CDS_._6304 or FNEF8-bin_25_2_._CDS_._5535) and (FNEF8-bin_25_2_._CDS_._6305 or FNEF8-bin_25_2_._CDS_._5536) and (FNEF8-bin_25_2_._CDS_._5530 or FNEF8-bin_25_2_._CDS_._6300) and (FNEF8-bin_25_2_._CDS_._5531 or FNEF8-bin_25_2_._CDS_._6300) and (FNEF8-bin_25_2_._CDS_._5532 or FNEF8-bin_25_2_._CDS_._6301) and (FNEF8-bin_25_2_._CDS_._6302 or FNEF8-bin_25_2_._CDS_._5533) and (FNEF8-bin_25_2_._CDS_._5538 or FNEF8-bin_25_2_._CDS_._6307) and (FNEF8-bin_25_2_._CDS_._5541 or FNEF8-bin_25_2_._CDS_._6310) and (FNEF8-bin_25_2_._CDS_._6299 or FNEF8-bin_25_2_._CDS_._5529) and (FNEF8-bin_25_2_._CDS_._6308 or FNEF8-bin_25_2_._CDS_._6987 or FNEF8-bin_25_2_._CDS_._5539) and (FNEF8-bin_25_2_._CDS_._6303 or FNEF8-bin_25_2_._CDS_._5534) and (FNEF8-bin_25_2_._CDS_._6306 or FNEF8-bin_25_2_._CDS_._5537) and (FNEF8-bin_25_2_._CDS_._5528 or FNEF8-bin_25_2_._CDS_._6298) and (FNEF8-bin_25_2_._CDS_._5540 or FNEF8-bin_25_2_._CDS_._6309)

3. Nitrate reductase (Menaquinol-8) (rxn10121_c)
   2 H+ [cytosol] + Nitrate [cytosol] + Menaquinol 8 [cytosol] <-> H2O [cytosol] + 2 H+ [extracellular] + Nitrite [cytosol] + Menaquinone 8 [cytosol]
   Genes: FNEF8-bin_25_2_._CDS_._8118

4. cytochrome oxidase bd (menaquinol-8: 2 protons) (rxn10806_c)
   0.5 O2 [cytosol] + 2 H+ [cytosol] + Menaquinol 8 [cytosol] -> H2O [cytosol] + 2 H+ [extracellular] + Menaquinone 8 [cytosol]
   Genes: FNEF8-bin_25_2_._CDS_._7984

5. cytochrome-c oxidase (H+/e- = 2) (rxn10043_c), EC 1.9.3.1
   0.5 O2 [cytosol] + 6 H+ [cytosol] + 2 Cytochrome c2+ [cytosol] <-> H2O [cytosol] + 4 H+ [extracellular] + 2 Cytochrome c3+ [cytosol]
   Genes: FNEF8-bin_25_2_._CDS_._9782